Organism: Saccharomyces cerevisiae
Category: Metabolite Pathway / Metabolic

Summary
The biosynthesis of cardiolipin (CL) begins in the endoplasmic reticulum. Glycerone phosphate interacts with an NADPH resulting in the release of NADP and glycerol 3-phosphate. Glycerol 3-phosphate reacts with glycerol-3-phosphate O-acyltransferase resulting in the release of 1-acyl-sn-glycerol 3-phosphate (lysophosphatidic acid or LysoPA). The resulting compound reacts with an acyl-CoA via lysophosphatidate acyltransferase, resulting in the release of a phosphatidic acid (PA or 1,2-diacyl-sn-glycerol 3-phosphate). Phosphatidic acid is transported to the mitochondrial outer membrane. Once in, it gets transported into the mitochondrial inner membrane. The phosphatidic acid reacts with cytidine triphosphate through a phosphatidate cytidyltransferase resulting in the release of a CDP-diacylglycerol (CDP-DG). The resulting compound reacts with a glycerol 3-phosphate through a CDP-diacylglycerol-glycerol-3-phosphate 3-phosphatidyltransferase resulting in the release of cytidine monophosphate and phosphatidylglycerophosphate (PGP). PGP reacts with phosphatidylglycerophosphatase GEP4 resulting in the release of phosphatidylglycerol (PG). PG reacts with a CDP-DG through a cardiolipin synthase resulting in the release of CL and cytidine monophosphate. Cardiolipin remodelling begins with the removal of an acyl chain to form 1-monolysocardiolipin (1-MLCL) via the lipase Cld1p. This is followed by the enzyme Taz1p transferring an acyl chain from a phospholipid (e.g. phosphatidylcholine) to reform cardiolipin.

Proteins
Glycerol-3-phosphate O-acyltransferase 2 (GPT2, P36148); Glycerol-3-phosphate O-acyltransferase 1 (SCT1, P32784); acyl-CoA:lyso-phospholipid acyltransferase (ALE1, Q08548); Probable 1-acyl-sn-glycerol-3-phosphate acyltransferase (SLC1, P33333); Lipase 4 (TGL4, P36165); Lysophosphatidic acid:oleoyl-CoA acyltransferase 1 (LOA1, Q06508); Lipase 5 (TGL5, Q12043); CDP-diacylglycerol--glycerol-3-phosphate 3-phosphatidyltransferase (PGS1, P25578); Phosphatidate cytidylyltransferase, mitochondrial (TAM41, P53230); Phosphatidylglycerophosphatase GEP4, mitochondrial (GEP4, P38812); Protein UPS1, mitochondrial (UPS1, Q05776); Mitochondrial distribution and morphology protein 34 (MDM34, P53083); Phosphatidate cytidylyltransferase (CDS1, P38221); Mitochondrial distribution and morphology protein 35 (MDM35, O60200); Maintenance of mitochondrial morphology protein 1 (MMM1, P41800); Mitochondrial distribution and morphology protein 10 (MDM10, P18409); Mitochondrial distribution and morphology protein 12 (MDM12, Q92328); Cardiolipin synthase (CMP-forming) (CRD1, Q07560); lipase Cldp1 (CENPK1137D_3078, N1P9W4); transacylase Taz1p (CENPK1137D_1833, N1NWI7)

Metabolites
(2E)-Hexadecenoyl-CoA; 1-MLCL(0:0/16:0/16:0/16:0); 1-palmitoylglycerol 3-phosphate; 2-MLCL(16:0/16:0/16:0/0:0); CDP-DG(14:0/18:1(9Z)); CDP-DG(18:1(11Z)/18:1(11Z)); CL(14:0/18:1(9Z)/18:1(11Z)/18:1(11Z)); Coenzyme A; Cytidine monophosphate; Cytidine triphosphate; Glycerol 3-phosphate; Glycerone phosphate; Hydrogen Ion; NADP; NADPH; PA(14:0/18:1(9Z)); PG(14:0/18:1(9Z)); PGP(14:0/18:1(9Z)); Palmityl-CoA; Phosphate; Pyrophosphate; Water

Steps
1. Hydrogen Ion + Glycerone phosphate + NADPH => NADP + Glycerol 3-phosphate
2. (2E)-Hexadecenoyl-CoA + Glycerol 3-phosphate => Coenzyme A + 1-palmitoylglycerol 3-phosphate; catalysed by Glycerol-3-phosphate O-acyltransferase (GPT2, SCT1)
3. Palmityl-CoA + 1-palmitoylglycerol 3-phosphate => Coenzyme A + PA(14:0/18:1(9Z)); catalysed by oleoyl-CoA: lysophosphatidate acyltransferase (LOA1, ALE1, TGL4, SLC1, TGL5)
4. Transport: PA(14:0/18:1(9Z)) [Mitochondrial Outer Membrane] => PA(14:0/18:1(9Z)) [Inner Membrane]; transporter: Ups1/Mdm35p heterodimer (UPS1, MDM35)
5. Transport: PA(14:0/18:1(9Z)) [Endoplasmic Reticulum] => PA(14:0/18:1(9Z)) [Mitochondrial Outer Membrane]; transporter: ERMES COMPLEX (MMM1, MDM12, MDM10, MDM34)
6. Cytidine triphosphate + Hydrogen Ion + PA(14:0/18:1(9Z)) => CDP-DG(14:0/18:1(9Z)) + Pyrophosphate; catalysed by Phosphatidate cytidylyltransferase (CDS1, TAM41); EC 2.7.7.41
7. CDP-DG(14:0/18:1(9Z)) + Glycerol 3-phosphate => Cytidine monophosphate + Hydrogen Ion + PGP(14:0/18:1(9Z)); catalysed by CDP-diacylglycerol--glycerol-3-phosphate 3-phosphatidyltransferase (PGS1); EC 2.7.8.5
8. Water + PGP(14:0/18:1(9Z)) => PG(14:0/18:1(9Z)) + Phosphate; catalysed by Phosphatidylglycerophosphatase GEP4, mitochondrial (GEP4); EC 3.1.3.27
9. PG(14:0/18:1(9Z)) + CDP-DG(18:1(11Z)/18:1(11Z)) => Cytidine monophosphate + CL(14:0/18:1(9Z)/18:1(11Z)/18:1(11Z)) + Hydrogen Ion; catalysed by Cardiolipin synthase (CMP-forming) (CRD1); EC 2.7.8.41
10. CL(14:0/18:1(9Z)/18:1(11Z)/18:1(11Z)) => CL(14:0/18:1(9Z)/18:1(11Z)/18:1(11Z)) (the change is not specified)
11. CL(14:0/18:1(9Z)/18:1(11Z)/18:1(11Z)) => 1-MLCL(0:0/16:0/16:0/16:0); catalysed by lipase Cldp1 (CENPK1137D_3078)
12. 1-MLCL(0:0/16:0/16:0/16:0) => 2-MLCL(16:0/16:0/16:0/0:0)
13. 2-MLCL(16:0/16:0/16:0/0:0) => 2-MLCL(16:0/16:0/16:0/0:0) (the change is not specified)
14. 2-MLCL(16:0/16:0/16:0/0:0) => CL(14:0/18:1(9Z)/18:1(11Z)/18:1(11Z)); catalysed by transacylase Taz1p (CENPK1137D_1833)

References
PMID 8196651, PMID 7961476, PMID 15210723, PMID 7476212, PMID 8789261, PMID 9169874, PMID 11544256, PMID 8196765, PMID 24374639, PMID 7608137, PMID 1332308, PMID 8972579, PMID 8203164

Pathway: Cardiolipin Biosynthesis CL(14:0/18:1(9Z)/18:1(11Z)/18:1(11Z)) (SMP0008432, PW009290)